L-aspartate degradation I in an organism or community that the file does not name
Subsystem of B_longum_NCC2705 (cumbof/muODE), a genome-scale metabolic model of an organism or community that the file does not name. It holds 7 reactions and 3 genes.

1. L-Aspartate:2-oxoglutarate aminotransferase, EC 2.6.1.1, 2.6.1.57, 2.6.1.27
   2-Oxoglutarate + L-Aspartate ⇌ L-Glutamate + Oxaloacetate  (cytosol)
   Genes: NC_004307_2_1338 or NC_004307_2_1542 or NC_004307_2_471

2. L-Phenylalanine:2-oxoglutarate aminotransferase, EC 2.6.1.1, 2.6.1.57, 2.6.1.27
   2-Oxoglutarate + L-Phenylalanine ⇌ L-Glutamate + Phenylpyruvate  (cytosol)
   Genes: NC_004307_2_1338 or NC_004307_2_1542 or NC_004307_2_471

3. L-Tyrosine:2-oxoglutarate aminotransferase, EC 2.6.1.1, 2.6.1.57, 2.6.1.27
   2-Oxoglutarate + L-Tyrosine ⇌ L-Glutamate + p-hydroxyphenylpyruvate  (cytosol)
   Genes: NC_004307_2_1338 or NC_004307_2_1542 or NC_004307_2_471

4. L-Cysteine:2-oxoglutarate aminotransferase, EC 2.6.1.1, 2.6.1.57, 2.6.1.27
   2-Oxoglutarate + L-Cysteine ⇌ L-Glutamate + Mercaptopyruvate  (cytosol)
   Genes: NC_004307_2_1338 or NC_004307_2_1542 or NC_004307_2_471

5. L-Cysteate:2-oxoglutarate aminotransferase, EC 2.6.1.1, 2.6.1.57, 2.6.1.27
   2-Oxoglutarate + L-Cysteate ⇌ L-Glutamate + 3-Sulfopyruvate  (cytosol)
   Genes: NC_004307_2_1338 or NC_004307_2_1542 or NC_004307_2_471

6. 3-Sulfino-L-alanine:2-oxoglutarate aminotransferase, EC 2.6.1.1, 2.6.1.57, 2.6.1.27
   2-Oxoglutarate + 3-Sulfinoalanine ⇌ L-Glutamate + 3-Sulfinopyruvate  (cytosol)
   Genes: NC_004307_2_1338 or NC_004307_2_1542 or NC_004307_2_471

7. L-erythro-4-Hydroxyglutamate:2-oxoglutarate aminotransferase, EC 2.6.1.1, 2.6.1.57, 2.6.1.27
   2-Oxoglutarate + (2S,4R)-2-amino-4-hydroxypentanedioate ⇌ L-Glutamate + (2R)-2-hydroxy-4-oxopentanedioate  (cytosol)
   Genes: NC_004307_2_1338 or NC_004307_2_1542 or NC_004307_2_471

Genes: NC_004307_2_1338, NC_004307_2_1542, NC_004307_2_471